Cofactor and Prosthetic Group Metabolism in Escherichia coli (genome 562.50417)
Subsystem of BiGGr 562_50417, a genome-scale metabolic model of Escherichia coli (genome 562.50417). It holds 5 reactions and 7 genes.
The model file names no subsystems; reactions are grouped by the subsystem or pathway that their identifiers have in BiGG, VMH, KEGG or MetaCyc, so a group may be only a fragment of its pathway.

1. riboflavin synthase (RBFSa_1)
   5-amino-6-(D-ribitylamino)uracil + (2S)-2-hydroxy-3-oxobutyl phosphate(2-) -> 6,7-dimethyl-8-(1-D-ribityl)lumazine + 2 H2O + phosphate  (cytosol)
   Genes: IFLNKPJJ_03416

2. pyridoxal kinase (PYDXK_1)
   ATP(4-) + pyridoxal -> ADP(3-) + hydron + pyridoxal 5'-phosphate(2-)  (cytosol)
   Genes: IFLNKPJJ_01444 or IFLNKPJJ_02183

3. superoxide dismutase (SPODM_1)
   2 hydron + 2 superoxide -> hydrogen peroxide + dioxygen  (cytosol)
   Genes: IFLNKPJJ_04384 or IFLNKPJJ_02163

4. hydroxyethylthiazole kinase (HETZK_1)
   5-(2-hydroxyethyl)-4-methylthiazole + ATP(4-) -> 4-methyl-5-(2-phosphonatooxyethyl)thiazole(2-) + ADP(3-) + hydron  (cytosol)
   Genes: IFLNKPJJ_01752

5. phosphopantothenate-cysteine ligase (PPNCL2_1)
   (R)-4'-phosphonatopantothenate(3-) + CTP(4-) + L-cysteine zwitterion -> N-[(R)-4-phosphonatopantothenoyl]-L-cysteinate(3-) + cytidine 5'-monophosphate(2-) + hydron + diphosphate(3-)  (cytosol)
   Genes: IFLNKPJJ_00111